Arginine and proline metabolism in an organism or community that the file does not name
Subsystem of target_model_Cluster24_t1pks (kaist-sbml/gem), a genome-scale metabolic model of an organism or community that the file does not name. It holds 3 reactions and 2 genes.

- 4-guanidiniumylbutanamide(1+) + H2O <-> 4-guanidinobutanoic acid zwitterion + Ammonium in the cytoplasm. 4-Guanidinobutanamide amidohydrolase, encoded by XNR_RS08575.
- 2 H+ + NADH + 4-acetamidobutanoate <-> H2O + NAD+ + 4-acetamidobutanal in the cytoplasm. N4-Acetylaminobutanal:NAD+ oxidoreductase, encoded by XNR_RS19840.
- H2O + 4-Aminobutanal + NADP+ <-> 4-Aminobutanoate + 2 H+ + NADPH in the cytoplasm. 4-Aminobutyraldehyde:NAD+ oxidoreductase, encoded by XNR_RS19840.

Genes: XNR_RS08575, XNR_RS19840